One subsystem of Oleispira_sp_MAG_03_testmultiplegenomes (TheMEMOLab/SalmonMicrobialGenomeAtlas_SMGA), a genome-scale metabolic model of an organism or community that the file does not name: 3 reactions and 3 genes.
The model file names no subsystems; reactions are grouped by the subsystem or pathway that their identifiers have in BiGG, VMH, KEGG or MetaCyc, so a group may be only a fragment of its pathway.

1. glutamate racemase, EC 5.1.1.3
   L-Glutamate <-> D-Glutamate  (cytosol)
   Genes: Oleispira_sp._MAG_03__testmultiplegenomes.RAST.CDS.1395

2. UDP N acetylmuramoyl L alanine D glutamate ligaseADP forming, EC 6.3.2.9
   ATP + D-Glutamate + UDP-N-acetylmuramoyl-L-alanine -> H+ + ADP + Phosphate + UDP-N-acetylmuramoyl-L-alanyl-D-glutamate  (cytosol)
   Genes: Oleispira_sp._MAG_03__testmultiplegenomes.RAST.CDS.2403

3. UDP N acetylmuramate L alanine ligase ADP forming, EC 6.3.2.8
   ATP + L-Alanine + UDP-N-acetylmuramate -> H+ + ADP + Phosphate + UDP-N-acetylmuramoyl-L-alanine  (cytosol)
   Genes: Oleispira_sp._MAG_03__testmultiplegenomes.RAST.CDS.2400

Subsystem: D-Glutamine and D-glutamate metabolism